MetaCyc:GDP-mannose biosynthesis in Arabidopsis thaliana
Subsystem of Model Exported from COBRA Toolbox (emilpaulitz/PCM), a genome-scale metabolic model of Arabidopsis thaliana. It holds 4 reactions and 8 genes.

reaction | equation | compartment | EC | gene rule | PMID
alpha-D-Glucose 6-phosphate ketol-isomerase | alpha-D-Glucose 6-phosphate <-> D-Fructose 6-phosphate | chloroplast | 5.3.1.9 | IHE45_18G014200 | -
D-mannose-6-phosphate aldose-ketose-isomerase | 2 H+, proton + D-Mannose 6-phosphate <-> D-Fructose 6-phosphate | chloroplast | 5.3.1.8 | Potri.004G099100 or Potri.017G115500 | -
D-mannose 6-phosphate 1,6-phosphomutase | 2 H+, proton + D-Mannose 6-phosphate <-> D-Mannose 1-phosphate | chloroplast | 5.4.2.8 | GRMZM2G067908_T02.CDS or GRMZM2G069676_T02.CDS or GRMZM2G067908_T01.CDS or GRMZM2G069676_T03.CDS or GRMZM2G069676_T01.CDS | -
GTP:alpha-D-mannose-1-phosphate guanylyltransferase | Guanosine triphosphate + H+, proton + D-Mannose 1-phosphate -> Diphosphate, Pyrophosphate + GDP-mannose | chloroplast | 2.7.7.13 | - | -

Genes: IHE45_18G014200, GRMZM2G067908_T02.CDS, GRMZM2G069676_T02.CDS, GRMZM2G067908_T01.CDS, GRMZM2G069676_T03.CDS, GRMZM2G069676_T01.CDS, Potri.004G099100, Potri.017G115500